1367477.3 (emmamglass/ProbioticsAndWomensHealth): beta-Alanine metabolism
Organism: Bacillus infantis NRRL B-14911
8 reactions and 16 genes.
The model file names no subsystems; reactions are grouped by the subsystem or pathway that their identifiers have in BiGG, VMH, KEGG or MetaCyc, so a group may be only a fragment of its pathway.
Identifiers like dex:HWD60_13890 are KEGG genes, often of other species, which seem to stand in for this genome's matching genes.

1. 3-Hydroxypropionyl-CoA hydro-lyase, EC 4.2.1.116, 4.2.1.17
   3-Hydroxypropanoyl-CoA ⇌ H2O + Acrylyl-CoA  (cytosol)
   Genes: dex:HWD60_13890

2. Propanoyl-Coa:(Acceptor) 2,3-Oxidoreductase, EC 1.3.99.3
   Acrylyl-CoA + FADH2 → FAD + Propionyl-CoA  (cytosol)
   Genes: btk:BT9727_2327 or fre:Franean1_4497 or bif:N288_11575 or bif:N288_07805 or bif:N288_03700

3. 3-aminopropanal:NAD+ oxidoreductase, EC 1.2.1.-, 1.2.1.19, 1.2.1.3
   3-Aminopropanal + H2O + NAD ⇌ NADH + 2 H+ + beta-Alanine  (cytosol)
   Genes: bif:N288_02875 or bif:N288_12280 or bif:N288_14955 or bif:N288_04285 or bif:N288_11990

4. Pantoate:Beta-Alanine Ligase (Amp-Forming), EC 6.3.2.1
   beta-Alanine + Pantoate + ATP → PAN + PPi + AMP + 2 H+  (cytosol)
   Genes: bif:N288_16890

5. 3-Oxopropanoate:NAD+ oxidoreductase (decarboxylating,, EC 1.2.1.18, 1.2.1.27
   NAD + CoA + 3-Oxopropanoate ⇌ NADH + CO2 + Acetyl-CoA  (cytosol)
   Genes: bif:N288_13890 or bif:N288_11945

6. 3-Oxopropanoate:NADP+ oxidoreductase (decarboxylating,, EC 1.2.1.18
   NADP + CoA + 3-Oxopropanoate ⇌ NADPH + CO2 + Acetyl-CoA  (cytosol)
   Genes: bif:N288_13890 or bif:N288_11945

7. Malonyl-CoA Decarboxylase, EC 4.1.1.9
   H+ + Malonyl-CoA → CO2 + Acetyl-CoA  (cytosol)
   Genes: sme:SMa0151

8. L-Aspartate 1-Carboxy-Lyase (Beta-Alanine-Forming), EC 4.1.1.11, 4.1.1.15
   L-Aspartate + H+ → beta-Alanine + CO2  (cytosol)
   Genes: bif:N288_16885

Genes: btk:BT9727_2327, fre:Franean1_4497, bif:N288_11575, bif:N288_07805, bif:N288_03700, bif:N288_16890, dex:HWD60_13890, bif:N288_02875, bif:N288_12280, bif:N288_14955, bif:N288_04285, bif:N288_11990, bif:N288_13890, bif:N288_11945, sme:SMa0151, bif:N288_16885